Nucleotide salvage pathway in Enterococcus faecium C309
Subsystem of AGORA2 Enterococcus faecium C309, a genome-scale metabolic model of Enterococcus faecium C309, version 2.01. It holds 4 reactions and 7 genes.

- Adenine + 5-Phospho-alpha-D-ribose 1-diphosphate → AMP + Diphosphate in the cytosol. Adenine Phosphoribosyltransferase (EC 2.4.2.7, 2.4.2.8), encoded by E6A31_RS06125 [WP_002295813.1] or Y51_RS0102470.
- Guanine + 5-Phospho-alpha-D-ribose 1-diphosphate → GMP + Diphosphate in the cytosol. Guanine Phosphoribosyltransferase (EC 2.4.2.22, 2.4.2.7, 2.4.2.8), encoded by Y51_RS0113195.
- Hypoxanthine + 5-Phospho-alpha-D-ribose 1-diphosphate → IMP + Diphosphate in the cytosol. Hypoxanthine Phosphoribosyltransferase (Hypoxanthine) (EC 2.4.2.8), encoded by Y51_RS0113195.
- 5-Phospho-alpha-D-ribose 1-diphosphate + uracil → Diphosphate + UMP in the cytosol. uracil phosphoribosyltransferase (EC 2.4.2.9), encoded by Y51_RS0104720 and (WP_002294855.1 or upp [WP_002294095.1] or Y51_RS0104720 or Y51_RS0109725).

Genes: E6A31_RS06125, Y51_RS0102470, Y51_RS0113195, Y51_RS0104720, WP_002294855.1, upp, Y51_RS0109725